Pyrimidine catabolism in Serratia liquefaciens ATCC 27592
Subsystem of AGORA2 Serratia liquefaciens ATCC 27592, a genome-scale metabolic model of Serratia liquefaciens ATCC 27592, version 2.01. It holds 17 reactions and 12 genes.

1. Cytosine Deaminase (CSND), EC 3.5.4.1
   cytosine + Water + proton -> Ammonium + uracil  (cytosol)
   Genes: g.210587.CDS.4451

2. Pyrimidine-Nucleoside Phosphorylase (Uracil) (PYNP2r), EC 2.4.2.2, 2.4.2.3
   hydrogenphosphate + Uridine <-> alpha-D-Ribose 1-phosphate + uracil  (cytosol)
   Genes: g.210587.CDS.260

3. dCTP aminohydrolase (dUMP-forming) (DCTPAH)
   dCTP + 2 Water -> dUMP + Ammonium + Diphosphate  (cytosol)
   Genes: g.210587.CDS.1145

4. 5-Nucleotidase (dUMP) (NTD1), EC 3.1.3.5, 3.1.3.89
   dUMP + Water -> Deoxyuridine + hydrogenphosphate  (cytosol)
   Genes: (g.210587.CDS.1165 or g.210587.CDS.3913) or g.210587.CDS.737

5. Dihydropyrimidinase (5, 6-Dihydrouracil) (DHPM1), EC 3.5.2.2
   5,6-dihydrouracil + Water -> N-carbamoyl-beta-alaninate + proton  (cytosol)
   Genes: g.210587.CDS.2725

6. B-Ureidopropionase (UPPN), EC 3.5.1.6
   N-carbamoyl-beta-alaninate + Water + 2 proton -> beta-alanine + Carbon dioxide + Ammonium  (cytosol)
   Genes: g.210587.CDS.2794

7. Dihydropyrimidinase (Dihydrothymine) (DHPM2), EC 3.5.2.2
   5,6-dihydrothymine + Water -> 3-Ureidoisobutyrate + proton  (cytosol)
   Genes: g.210587.CDS.2725

8. Beta-Ureidopropionase (D-3-Amino-Isobutanoate Forming) (BUP2)
   3-Ureidoisobutyrate + Water + 2 proton -> D-3-Amino-isobutanoate + Carbon dioxide + Ammonium  (cytosol)
   Genes: g.210587.CDS.2794

9. DUTP Diphosphatase (DUTPDP), EC 3.6.1.-, 3.6.1.23, 3.6.1.9
   dUTP + Water -> dUMP + proton + Diphosphate  (cytosol)
   Genes: g.210587.CDS.4653 or g.210587.CDS.4808

10. 5-Methylcytosine aminohydrolase (MCSNAH1r), EC 3.5.4.1
   5-Methylcytosine + Water + proton -> Ammonium + Thymine  (cytosol)
   Genes: g.210587.CDS.4451

11. Thymidine Phosphorylase (TMDPP), EC 2.4.2.2, 2.4.2.4
   hydrogenphosphate + Thymidine <-> 2-Deoxy-D-ribose 1-phosphate + Thymine  (cytosol)
   Genes: g.210587.CDS.190

12. 5-Nucleotidase (UMP) (NTD2), EC 3.1.3.5
   Water + UMP -> hydrogenphosphate + Uridine  (cytosol)
   Genes: g.210587.CDS.1165 or g.210587.CDS.3913

13. 5-Nucleotidase (dCMP) (NTD3), EC 3.1.3.5, 3.1.3.89
   dCMP + Water -> Deoxycytidine + hydrogenphosphate  (cytosol)
   Genes: g.210587.CDS.1165 or g.210587.CDS.3913

14. Deoxycytidine Deaminase (DCYTD), EC 3.5.4.5
   Deoxycytidine + Water + proton -> Deoxyuridine + Ammonium  (cytosol)
   Genes: g.210587.CDS.1145 or g.210587.CDS.1372

15. 5-Nucleotidase (CMP) (NTD4), EC 3.1.3.5, 3.1.3.91
   CMP + Water -> Cytidine + hydrogenphosphate  (cytosol)
   Genes: g.210587.CDS.3913 or g.210587.CDS.1165

16. Cytidine Deaminase (CYTD), EC 3.5.4.5
   Cytidine + Water + proton -> Ammonium + Uridine  (cytosol)
   Genes: g.210587.CDS.1145 or g.210587.CDS.1372

17. 5-Nucleotidase (dTMP) (NTD5), EC 3.1.3.35, 3.1.3.5, 3.1.3.89
   dTMP + Water -> hydrogenphosphate + Thymidine  (cytosol)
   Genes: g.210587.CDS.3913 or g.210587.CDS.1165